KBase model GCF_000011365.1: Lipopolysaccharide Biosynthesis / Recycling
Organism: Bradyrhizobium diazoefficiens USDA 110
10 reactions.
The model file names no subsystems; reactions are grouped by the subsystem or pathway that their identifiers have in BiGG, VMH, KEGG or MetaCyc, so a group may be only a fragment of its pathway.

1. LPS heptose kinase I (LPS core synthesis)
   ATP + heptosyl-heptosyl-kdo2-lipidA => ADP + 4 H+ + phospho-heptosyl-heptosyl-kdo2-lipidA  (cytosol)

2. heptosyltransferase III (LPS core synthesis)
   ADP-L-glycero-D-manno-heptose + phospho-heptosyl-heptosyl-kdo2-lipidA => ADP + heptosyl-phospho-heptosyl-heptosyl-kdo2-lipidA  (cytosol)

3. LPS heptose kinase II (LPS core synthesis)
   ATP + heptosyl-phospho-heptosyl-heptosyl-kdo2-lipidA => ADP + H+ + phospho-heptosyl-phospho-heptosyl-heptosyl-kdo2-lipidA  (cytosol)

4. 3-deoxy-D-manno-octulosonic acid transferase III (LPS core biosynthesis)
   CMP-KDO + phospho-heptosyl-phospho-heptosyl-heptosyl-kdo2-lipidA => CMP + H+ + kdo-phospho-heptosyl-phospho-heptosyl-heptosyl-kdo2-lipidA  (cytosol)

5. rhamnosyltransferase I (LPS core biosynthesis)
   4 H+ + dTDP-rhamnose + kdo-phospho-heptosyl-phospho-heptosyl-heptosyl-kdo2-lipidA => dTDP + inner core oligosaccharide lipid A  (cytosol)

6. glucosyltransferase I (LPS core synthesis)
   UDP-glucose + inner core oligosaccharide lipid A => UDP + 4 H+ + glucosyl-inner core oligosaccharide lipid A  (cytosol)

7. galactosyltransferase I (LPS core synthesis)
   UDP-glucose + glucosyl-inner core oligosaccharide lipid A => UDP + galactosyl-glucosyl-inner core oligosaccharide lipid A  (cytosol)

8. glucosyltransferase II (LPS core synthesis)
   UDP-glucose + galactosyl-glucosyl-inner core oligosaccharide lipid A => UDP + glucosyl-galactosyl-glucosyl-inner core oligosaccharide lipid A  (cytosol)

9. glucosyltransferase III (LPS core synthesis)
   UDP-glucose + glucosyl-galactosyl-glucosyl-inner core oligosaccharide lipid A => UDP + glucosyl-glucosyl-galactosyl-glucosyl-inner core oligosaccharide lipid A  (cytosol)

10. heptosyltransferase IV (LPS core synthesis)
   ADP-L-glycero-D-manno-heptose + glucosyl-glucosyl-galactosyl-glucosyl-inner core oligosaccharide lipid A => ADP + core oligosaccharide lipid A  (cytosol)